pfal_Schizont (Chenmengpin/computational-biology): Riboflavin Metabolism
Organism: Plasmodium falciparum 3D7
4 reactions and 5 genes.

reaction | equation | compartment | EC | gene rule | PMID
THMDP: acid phosphatase | 2 H2O + Thiaminediphosphate -> H+ + 2 Phosphate + Thiamin | cytosol | 3.1.3.2 | GAP50 | -
ACP1(FMN): acid phosphatase (FMN) | FMN + H2O -> Phosphate + Riboflavin | cytosol | - | CPPED1 or PF3D7_1430300 | -
RBFK: riboflavin kinase | ATP + Riboflavin -> ADP + FMN + H+ | cytosol | 2.7.1.26 | PF3D7_1359100 | -
FMNAT: FMN adenylyltransferase | ATP + FMN + H+ -> Flavinadeninedinucleotideoxidized + Diphosphate | cytosol | 2.7.7.2 | PF3D7_1015000 | -

Genes: CPPED1, PF3D7_1430300, PF3D7_1015000, PF3D7_1359100, GAP50